NT5013 (franciscozorrilla/melanie_screen_GEMs): ATP-driven transport
Organism: an organism or community that the file does not name
4 reactions and 8 genes.
The model file names no subsystems; reactions are grouped by the subsystem or pathway that their identifiers have in BiGG, VMH, KEGG or MetaCyc, so a group may be only a fragment of its pathway.

1. L-arginine transport via ABC system, EC 3.6.3.21
   ATP [cytosol] + H2O [cytosol] + L-Arginine [extracellular space] → ADP [cytosol] + L-Arginine [cytosol] + H+ [cytosol] + Phosphate [cytosol]
   Genes: NZ_CABKNR010000011_1_229 or (NZ_CABKNR010000011_1_987 and NZ_CABKNR010000011_1_988 and NZ_CABKNR010000011_1_989)

2. L-asparagine transport via ABC system
   ATP [cytosol] + H2O [cytosol] + L-Asparagine [extracellular space] → ADP [cytosol] + L-Asparagine [cytosol] + H+ [cytosol] + Phosphate [cytosol]

3. L-lysine transport via ABC system, EC 3.6.3.21
   ATP [cytosol] + H2O [cytosol] + L-Lysine [extracellular space] → ADP [cytosol] + H+ [cytosol] + L-Lysine [cytosol] + Phosphate [cytosol]
   Genes: NZ_CABKNR010000011_1_229

4. L-threonine transport via ABC system
   ATP [cytosol] + H2O [cytosol] + L-Threonine [extracellular space] → ADP [cytosol] + H+ [cytosol] + Phosphate [cytosol] + L-Threonine [cytosol]
   Genes: (NZ_CABKNR010000016_1_4 and NZ_CABKNR010000016_1_5) or (NZ_CABKNR010000016_1_3 and NZ_CABKNR010000016_1_4 and NZ_CABKNR010000016_1_5 and NZ_CABKNR010000016_1_6)

Genes: NZ_CABKNR010000011_1_229, NZ_CABKNR010000011_1_987, NZ_CABKNR010000011_1_988, NZ_CABKNR010000011_1_989, NZ_CABKNR010000016_1_4, NZ_CABKNR010000016_1_5, NZ_CABKNR010000016_1_3, NZ_CABKNR010000016_1_6